One subsystem of bin_011 (David-Lee86/min-com-choc), a genome-scale metabolic model of an organism or community that the file does not name: 9 reactions and 6 genes.

- a (6S)-5-formyltetrahydrofolate + ATP -> a 5,10-methenyltetrahydrofolate + ADP + phosphate in the cytosol. 5-Formyltetrahydrofolate cyclo-ligase (ADP-forming), encoded by bin_011_contig24_85875_86408_-.
- a 5,10-methylenetetrahydrofolate + NADP+ <-> a 5,10-methenyltetrahydrofolate + NADPH in the cytosol. 5,10-methylenetetrahydrofolate:NADP+ oxidoreductase, encoded by bin_011_contig24_72094_72789_-.
- a 5,10-methenyltetrahydrofolate + H2O <-> an N10-formyltetrahydrofolate + H+ in the cytosol. 5,10-Methenyltetrahydrofolate 5-hydrolase(decyclizing), encoded by bin_011_contig24_72094_72789_-.
- a 7,8-dihydrofolate + NADPH + H+ -> a tetrahydrofolate + NADP+ in the cytosol. 5,6,7,8-Tetrahydrofolate:NADP+ oxidoreductase, encoded by bin_011_contig22_46780_47028_+.
- L-serine + a tetrahydrofolate <-> glycine + a 5,10-methylenetetrahydrofolate + H2O in the cytosol. 5,10-Methylenetetrahydrofolate:glycine hydroxymethyltransferase, encoded by bin_011_contig29_34341_35609_-.
- glycine + a tetrahydrofolate + NAD+ -> a 5,10-methylenetetrahydrofolate + ammonium + CO2 + NADH in the cytosol. glycine synthase, no gene assigned.
- a 5,10-methylenetetrahydrofolate + dUMP -> dTMP + a 7,8-dihydrofolate in the cytosol. 5,10-Methylenetetrahydrofolate:dUMP C-methyltransferase, encoded by (bin_011_contig22_45810_46211_+) or (bin_011_contig22_46250_46768_+).
- a 5,10-methylenetetrahydrofolate + NADH + H+ -> a 5-methyltetrahydrofolate + NAD+ in the cytosol. RXN-22438, no gene assigned.
- L-homocysteine + a 5-methyltetrahydrofolate -> L-methionine + a tetrahydrofolate in the cytosol. 5-Methyltetrahydrofolate:L-homocysteine S-methyltransferase, no gene assigned.

Genes: bin_011_contig22_46780_47028_+, bin_011_contig29_34341_35609_-, bin_011_contig22_45810_46211_+, bin_011_contig22_46250_46768_+, bin_011_contig24_72094_72789_-, bin_011_contig24_85875_86408_-

Subsystem: N10-formyl-tetrahydrofolate biosynthesis